Lysine biosynthesis in Phocaeicola dorei
Subsystem of 357276.0 (lanl/friendlyNets), a genome-scale metabolic model of Phocaeicola dorei. It holds 14 reactions and 11 genes.
The model file names no subsystems; reactions are grouped by the subsystem or pathway that their identifiers have in BiGG, VMH, KEGG or MetaCyc, so a group may be only a fragment of its pathway.

reaction | equation | compartment | EC | gene rule | PMID
L-aspartate-4-semialdehyde hydro-lyase [adding pyruvate and cyclizing; (2S,4S)-4-hydroxy-2,3,4,5-tetrahydrodipicolinate-forming] | Pyruvate + L-Aspartate4-semialdehyde ⇌ (2S,4S)-4-Hydroxy-2,3,4,5-tetrahydrodipicolinate + H2O + H+ | cytosol | 4.3.3.7 | GKD17_RS08510 or dapA | -
2,3,4,5-tetrahydrodipicolinate:NADP+ 4-oxidoreductase | H2O + NADP + tetrahydrodipicolinate ⇌ NADPH + H+ + (2S,4S)-4-Hydroxy-2,3,4,5-tetrahydrodipicolinate | cytosol | - | dapB | -
2,3,4,5-tetrahydrodipicolinate:NAD+ 4-oxidoreductase | H2O + NAD + tetrahydrodipicolinate ⇌ NADH + H+ + (2S,4S)-4-Hydroxy-2,3,4,5-tetrahydrodipicolinate | cytosol | 1.17.1.8 | dapB | -
LL-2,6-Diaminoheptanedioate 2-epimerase | LL-2,6-Diaminopimelate ⇌ meso-2,6-Diaminopimelate | cytosol | 5.1.1.7 | dapF | -
UDP-N-acetylmuramoyl-L-alanyl-D-glutamate:(L)-meso-2,6-diaminoheptanedioate gamma-ligase (ADP-forming) | UDP-N-acetylmuramoyl-L-alanyl-D-glutamate + ATP + meso-2,6-Diaminopimelate → UDP-N-acetylmuramoyl-L-alanyl-D-gamma-glutamyl-meso-2-6-diaminopimelate + ADP + Phosphate + H+ | cytosol | 6.3.2.13 | WP_087338670.1 | -
UDP-N-acetylmuramoyl-L-alanyl-D-glutamyl-meso-2,6-diaminoheptanedioate:D-alanyl-D-alanine ligase(ADP-forming) | ATP + Ala-Ala + UDP-N-acetylmuramoyl-L-alanyl-D-gamma-glutamyl-meso-2-6-diaminopimelate → ADP + Phosphate + H+ + UDP-N-acetylmuramoyl-L-alanyl-D-glutamyl-6-carboxy-L-lysyl-D-alanyl- D-alanine | cytosol | 6.3.2.10, 6.3.2.15 | WP_008655743.1 or WP_007856319.1 | -
meso-2,6-diaminoheptanedioate:NADP+ oxidoreductase (deaminating) | H2O + NADP + meso-2,6-Diaminopimelate ⇌ L-2-Amino-6-oxopimelate + NADPH + NH3 + H+ | cytosol | 1.4.1.16 | GKD17_RS02020 | -
rxn03012 | L-2-Amino-6-oxopimelate → H2O + H+ + tetrahydrodipicolinate | cytosol | 3.5.99.- | - | -
2,3,4,5-Tetrahydrodipicolinate:NADP+ oxidoreductase | NADP + tetrahydrodipicolinate ⇌ NADPH + H+ + Dihydrodipicolinate | cytosol | 1.3.1.26 | dapB | -
Acetyl-CoA:L-2,3,4,5-tetrahydrodipicolinate N2-acetyltransferase | H2O + Acetyl-CoA + tetrahydrodipicolinate → CoA + L-2-Acetamido-6-oxopimelate | cytosol | 2.3.1.89 | - | -
Acetyl-L,L-diaminopimelate aminotransferase | L-2-Acetamido-6-oxopimelate + L-Glutamate → N-acetyl-LL-2,6-diaminopimelate + 2-Oxoglutarate | cytosol | 2.6.1.- | - | -
LL-2,6-diaminoheptanedioate:2-oxoglutarate aminotransferase | 2-Oxoglutarate + LL-2,6-Diaminopimelate → tetrahydrodipicolinate + H2O + L-Glutamate + H+ | cytosol | 2.6.1.83 | WP_117682104.1 | -
N6-Acetyl-LL-2,6-diaminoheptanedioate amidohydrolase | H2O + N-acetyl-LL-2,6-diaminopimelate → Acetate + LL-2,6-Diaminopimelate | cytosol | 3.5.1.47 | - | -
meso-2,6-diaminoheptanedioate carboxy-lyase (L-lysine-forming) | H+ + meso-2,6-Diaminopimelate → CO2 + L-Lysine | cytosol | 4.1.1.20 | lysA or WP_005847148.1 | -